m9-EX_glyc_e5.0-deletion_Ar2Context_Model (extrevaro/e-merlin): Glycine and Serine Metabolism
Organism: Escherichia coli str. K-12 substr. MG1655
10 reactions and 13 genes.
The model file names no subsystems; reactions are grouped by the subsystem or pathway that their identifiers have in BiGG, VMH, KEGG or MetaCyc, so a group may be only a fragment of its pathway.

1. Glycerate kinase (GLYCK2), EC 2.7.1.165, 2.7.1.31
   ATP C10H12N5O13P3 + (R)-Glycerate => D-Glycerate 2-phosphate + ADP C10H12N5O10P2 + H+  (cytosol)
   Genes: garK

2. Phosphoglycerate dehydrogenase (PGCD), EC 1.1.1.95
   3-Phospho-D-glycerate + NAD+ => 3-Phosphohydroxypyruvate + H+ + NADH  (cytosol)
   Genes: serA

3. Phosphoserine transaminase (PSERT), EC 2.6.1.52
   3-Phosphohydroxypyruvate + L-Glutamate => 2-Oxoglutarate + O-Phospho-L-serine  (cytosol)
   Genes: serC

4. Phosphoserine phosphatase (L-serine) (PSP_L), EC 3.1.3.3
   H2O + O-Phospho-L-serine => Phosphate + L-Serine  (cytosol)
   Genes: serB

5. Glycine hydroxymethyltransferase, reversible (GHMT2r), EC 2.1.2.1
   L-Serine + 5,6,7,8-Tetrahydrofolate <=> Glycine + H2O + 5,10-Methylenetetrahydrofolate  (cytosol)
   Genes: glyA

6. Glycine C-acetyltransferase (GLYAT), EC 2.3.1.29, 2.3.1.37
   Acetyl-CoA + Glycine <=> L-2-Amino-3-oxobutanoate + CoA  (cytosol)
   Genes: kbl

7. L-serine deaminase (SERD_L), EC 4.3.1.15, 4.3.1.17, 4.3.1.19
   L-Serine => Ammonium + Pyruvate  (cytosol)
   Genes: sdaA or sdaB or tnaA or tdcG

8. Phospho-L-serine phosphatase (periplasmic) (PSP_Lpp), EC 3.1.3.3
   H2O + O-Phospho-L-serine => Phosphate + L-Serine  (periplasm)
   Genes: aphA

9. D-serine deaminase (SERD_D), EC 4.3.1.18
   D-Serine => Ammonium + Pyruvate  (cytosol)
   Genes: dsdA

10. L-threonine dehydrogenase (THRD), EC 1.1.1.103
   NAD+ + L-Threonine => L-2-Amino-3-oxobutanoate + H+ + NADH  (cytosol)
   Genes: tdh

Genes: glyA, kbl, garK, serA, serC, serB, aphA, dsdA, sdaA, sdaB, tnaA, tdcG, tdh